One subsystem of 265669.9 (emmamglass/PATHGENN), a genome-scale metabolic model of Listeria monocytogenes serotype 4b str. F2365: 5 reactions and 6 genes.
The model file names no subsystems; reactions are grouped by the subsystem or pathway that their identifiers have in BiGG, VMH, KEGG or MetaCyc, so a group may be only a fragment of its pathway.
Gene identifiers with a prefix, such as lmf:LMOf2365_2334, appear to be sequence matches in KEGG and can belong to other species.

1. L-Aspartate 1-Carboxy-Lyase (Beta-Alanine-Forming), EC 4.1.1.11, 4.1.1.15
   L-Aspartate + H+ => beta-Alanine + CO2  (cytosol)
   Genes: lmf:LMOf2365_2334 or lmf:LMOf2365_2405 or lmf:LMOf2365_1929

2. Pantoate:Beta-Alanine Ligase (Amp-Forming), EC 6.3.2.1
   ATP + beta-Alanine + Pantoate => PAN + PPi + AMP + 2 H+  (cytosol)
   Genes: lmf:LMOf2365_1930

3. 3-Oxopropanoate:NAD+ oxidoreductase (decarboxylating,, EC 1.2.1.18, 1.2.1.27
   NAD + CoA + 3-Oxopropanoate <=> NADH + CO2 + Acetyl-CoA  (cytosol)
   Genes: lmf:LMOf2365_0395

4. 3-Oxopropanoate:NADP+ oxidoreductase (decarboxylating,, EC 1.2.1.18
   NADP + CoA + 3-Oxopropanoate <=> NADPH + CO2 + Acetyl-CoA  (cytosol)
   Genes: lmf:LMOf2365_0395

5. 3-Hydroxypropionyl-CoA hydro-lyase, EC 4.2.1.116, 4.2.1.17
   3-Hydroxypropanoyl-CoA <=> H2O + Acrylyl-CoA  (cytosol)
   Genes: dex:HWD60_13890

Genes: lmf:LMOf2365_2334, lmf:LMOf2365_2405, lmf:LMOf2365_1929, lmf:LMOf2365_1930, lmf:LMOf2365_0395, dex:HWD60_13890

Subsystem: beta-Alanine metabolism